AGORA 1.03 Phascolarctobacterium succinatutens YIT 12067: Valine, leucine, and isoleucine metabolism
Organism: Phascolarctobacterium succinatutens YIT 12067
25 reactions and 12 genes.

reaction | equation | compartment | EC | gene rule | PMID
(S)-2-methylbutanoyl-CoA:oxygen 2,3-oxidoreductase | 2 2-methylbutanoyl-CoA(4-) + O2 → 2 2-methylcrotonoyl-CoA(4-) + 2 H2O | cytosol | 1.3.99.2 | 626939.3.peg.59 | -
acyl-CoA dehydrogenase (Isobutiryl-CoA) | 2 isobutyryl-CoA(4-) + O2 → 2 2-Methylprop-2-enoyl-CoA + 2 H2O | cytosol | 1.3.99.2 | 626939.3.peg.59 | -
dihydroxy-acid dehydratase (2,3-dihydroxy-3-methylbutanoate) | (R)-2,3-Dihydroxy-3-methylbutanoate → 3-methyl-2-oxobutanoate + H2O | cytosol | 4.2.1.9 | 626939.3.peg.1648 | -
3-methyl-2-oxobutanoate synthase | 3-Carboxy-3-hydroxy-4-methylpentanoate + CoA + H+ ⇌ 3-methyl-2-oxobutanoate + Acetyl-CoA + H2O | cytosol | - | 626939.3.peg.347 | -
Valine Transaminase | 2-Oxoglutarate + L-valine ⇌ 3-methyl-2-oxobutanoate + L-glutamate(1-) | cytosol | 2.6.1.42, 2.6.1.6 | - | -
Valine-pyruvate aminotransferase, reversible | pyruvate + L-valine ⇌ 3-methyl-2-oxobutanoate + L-alanine | cytosol | 2.6.1.66 | 626939.3.peg.260 | -
Isoleucine Transaminase | 2-Oxoglutarate + L-isoleucine ⇌ 3-methyl-2-oxopentanoate + L-glutamate(1-) | cytosol | 2.6.1.42 | - | -
Leucine Transaminase | 2-Oxoglutarate + L-leucine ⇌ 4-methyl-2-oxopentanoate + L-glutamate(1-) | cytosol | 2.6.1.42, 2.6.1.6, 2.6.1.67 | - | -
3-isopropylmalate dehydrogenase (EC 1.1.1.85) | 3-Carboxy-2-hydroxy-4-methylpentanoate + NAD+ ⇌ 3-Carboxy-4-methyl-2-oxopentanoate + H+ + NADH | cytosol | - | 626939.3.peg.877 | -
2-Oxo-4-methyl-3-carboxypentanoate decarboxylation | 3-Carboxy-4-methyl-2-oxopentanoate + H+ → 4-methyl-2-oxopentanoate + CO2 | cytosol | 1.1.1.85 | - | -
3-isopropylmalate dehydratase | 3-Carboxy-2-hydroxy-4-methylpentanoate ⇌ 2-Isopropylmaleate + H2O | cytosol | 4.2.1.33 | 626939.3.peg.875 and 626939.3.peg.876 | -
2-isopropylmalate hydratase | 2-Isopropylmaleate + H2O ⇌ 3-Carboxy-3-hydroxy-4-methylpentanoate | cytosol | 4.2.1.33 | 626939.3.peg.875 and 626939.3.peg.876 | -
ketol-acid reductoisomerase (2,3-dihydroxy-3-methylbutanoate) | (R)-2,3-Dihydroxy-3-methylbutanoate + NADP+ ⇌ (S)-2-Acetolactate + H+ + NADPH | cytosol | 1.1.1.383, 1.1.1.86 | 626939.3.peg.422 | -
2-Acetolactate pyruvate-lyase (carboxylating) | (S)-2-Acetolactate + Thiamine diphosphate ⇌ Hydroxy ethyl Thiamin diphosphate + pyruvate | cytosol | 2.2.1.6 | 626939.3.peg.457 and (626939.3.peg.458 or 626939.3.peg.916) | -
(S)-2-Aceto-2-hydroxybutanoate pyruvate-lyase (carboxylating) | 2-Oxobutanoate + Hydroxy ethyl Thiamin diphosphate ⇌ (S)-2-Aceto-2-hydroxybutanoate + Thiamine diphosphate | cytosol | - | 626939.3.peg.457 and (626939.3.peg.458 or 626939.3.peg.916) | -
(S)-2-Aceto-2-hydroxybutanoate isomerase | (S)-2-Aceto-2-hydroxybutanoate ⇌ (R)-3-Hydroxy-3-methyl-2-oxopentanoate | cytosol | - | 626939.3.peg.422 | -
(R)-2,3-Dihydroxy-3-methylpentanoate:NADP+ oxidoreductase | (R)-2,3-Dihydroxy-3-methylpentanoate + NADP+ ⇌ (R)-3-Hydroxy-3-methyl-2-oxopentanoate + H+ + NADPH | cytosol | - | 626939.3.peg.422 | -
ketol-acid reductoisomerase (2-Acetolactate) | (S)-2-Aceto-2-hydroxybutanoate + H+ + NADPH ⇌ (R)-2,3-Dihydroxy-3-methylpentanoate + NADP+ | cytosol | 1.1.1.86 | 626939.3.peg.422 | -
Dihydroxy-acid dehydratase (2,3-dihydroxy-3-methylpentanoate) | (R)-2,3-Dihydroxy-3-methylpentanoate → 3-methyl-2-oxopentanoate + H2O | cytosol | 4.2.1.9 | 626939.3.peg.1648 | -
pyruvatethiamin diphosphate acetaldehydetransferase | H+ + pyruvate + Thiamine diphosphate → CO2 + Hydroxy ethyl Thiamin diphosphate | cytosol | - | 626939.3.peg.457 and (626939.3.peg.458 or 626939.3.peg.916) | -
Lipoamide synthase | S-Acetyldihydrolipoamide + Thiamine diphosphate → Hydroxy ethyl Thiamin diphosphate + lipoamide | cytosol | - | - | -
(S)-2-Acetolactate isomerase | (S)-2-Acetolactate ⇌ 2-Oxo-3-hydroxyisovalerate | cytosol | - | 626939.3.peg.422 | -
ketol-acid reductoisomerase (2,3-dihydroxy-3-methylbutanoate) | (R)-2,3-Dihydroxy-3-methylbutanoate + NADP+ ⇌ 2-Oxo-3-hydroxyisovalerate + H+ + NADPH | cytosol | - | 626939.3.peg.422 | -
2-Methylacetyl-CoA thiolase | 2-methylacetoacetyl-CoA(4-) + CoA → Acetyl-CoA + Propanoyl-CoA | cytosol | 2.3.1.16, 2.3.1.9 | 626939.3.peg.1660 | -
Methylmalonyl Coenzyme A Decarboxylase | H+ + (S)-methylmalonyl-CoA(5-) → CO2 + Propanoyl-CoA | cytosol | 4.1.1.41, 4.1.1.9 | - | -